One subsystem of Bifidobacterium_longum (ChildrenGutMicrobialGEMs), a genome-scale metabolic model of Bifidobacterium longum: 9 reactions.

1. 3-Carboxy-3-hydroxy-4-methylpentanoate 3-methyl-2-oxobutanoate-lyase, EC 2.3.3.13
   Acetyl-CoA + H2O + 3-Methyl-2-oxobutanoate => H+ + CoA + 2-Isopropylmalate  (cyrosol)

2. 2-Isopropylmalate hydro-lyase, EC 4.2.1.33
   2-Isopropylmalate <=> H2O + 2-Isopropylmaleate  (cyrosol)

3. 3-Isopropylmalate hydro-lyase, EC 4.2.1.33
   3-Isopropylmalate <=> H2O + 2-Isopropylmaleate  (cyrosol)

4. 2 3 Dihydroxy 3 methylpentanoate hydro lyase, EC 4.2.1.9
   2,3-Dihydroxy-3-methylvalerate => H2O + 3MOP  (cyrosol)

5. 3-Isopropylmalate:NAD+ oxidoreductase, EC 1.1.1.85
   NAD + 3-Isopropylmalate <=> H+ + NADH + 2-isopropyl-3-oxosuccinate  (cyrosol)

6. 2-Oxo-4-methyl-3-carboxypentanoate decarboxylation
   H+ + 2-isopropyl-3-oxosuccinate => CO2 + 4MOP  (cyrosol)
   Genes: unknown gene

7. 2 3 Dihydroxy 3 methylpentanoate NADP oxidoreductase, EC 1.1.1.86
   NADP + 2,3-Dihydroxy-3-methylvalerate <=> H+ + NADPH + (R)-3-Hydroxy-3-methyl-2-oxopentanoate  (cyrosol)

8. (S)-2-Aceto-2-hydroxybutanoate:NADP+ oxidoreductase (isomerizing), EC 1.1.1.86
   2-Aceto-2-hydroxybutanoate <=> (R)-3-Hydroxy-3-methyl-2-oxopentanoate  (cyrosol)

9. 2 3 Dihydroxy 3 methylbutanoate NADP oxidoreductase, EC 1.1.1.86
   NADP + 2,3-Dihydroxy-isovalerate <=> H+ + NADPH + 2-Oxo-3-hydroxyisovalerate  (cyrosol)

Subsystem: Valine, leucine and isoleucine biosynthesis